Gut microbiome atlas model msp_0258: phytyl diphosphate biosynthesis
Organism: Firmicutes bacterium CAG:102 (metagenomic species pangenome msp_0258)
3 reactions.
The model file names no subsystems; reactions are grouped by the subsystem or pathway that their identifiers have in BiGG, VMH, KEGG or MetaCyc, so a group may be only a fragment of its pathway.

1. dihydrogeranylgeranyl-diphosphate:NADP+ oxidoreductase, EC 1.3.1.-
   NADPH + H+ + Geranylgeranyl diphosphate => NADP + Dihydrogeranylgeranyl diphosphate  (cytosol)

2. tetrahydrogeranylgeranyl-diphosphate:NADP+ oxidoreductase, EC 1.3.1.-
   NADPH + H+ + Dihydrogeranylgeranyl diphosphate <=> NADP + Tetrahydrogeranylgeranyl diphosphate  (cytosol)

3. phytyl-diphosphate:NADP+ oxidoreductase, EC 1.3.1.-
   NADPH + H+ + Tetrahydrogeranylgeranyl diphosphate <=> NADP + Phytyl diphosphate  (cytosol)